filtered-Reactions.tbl (DriesClose/Validation-PaRMMoSaHN): L-lysine biosynthesis III
Organism: an organism or community that the file does not name
6 reactions and 5 genes.

reaction | equation | compartment | EC | gene rule | PMID
ATP:L-aspartate 4-phosphotransferase | ATP + L-Aspartate <-> ADP + 4-Phospho-L-aspartate | cytosol | 2.7.2.4 | NOEMGP_10365 | -
L-Aspartate-4-semialdehyde:NADP+ oxidoreductase (phosphorylating) | Phosphate + NADP + L-Aspartate4-semialdehyde <-> H+ + NADPH + 4-Phospho-L-aspartate | cytosol | 1.2.1.11 | NOEMGP_01445 | -
L-Aspartate-4-semialdehyde hydro-lyase (adding pyruvate and cyclizing) | Pyruvate + L-Aspartate4-semialdehyde -> H+ + H2O + (2S,4S)-4-Hydroxy-2,3,4,5-tetrahydrodipicolinate | cytosol | 4.3.3.7, 4.2.1.52 | NOEMGP_04640 | -
2,3,4,5-Tetrahydrodipicolinate:NAD+ oxidoreductase | H+ + NADH + (2S,4S)-4-Hydroxy-2,3,4,5-tetrahydrodipicolinate -> H2O + NAD + tetrahydrodipicolinate | cytosol | 1.17.1.8, 1.3.1.26 | NOEMGP_04635 | -
2,3,4,5-Tetrahydrodipicolinate:NADP+ oxidoreductase | H+ + NADPH + (2S,4S)-4-Hydroxy-2,3,4,5-tetrahydrodipicolinate -> H2O + NADP + tetrahydrodipicolinate | cytosol | 1.17.1.8, 1.3.1.26 | NOEMGP_04635 | -
meso-2,6-diaminoheptanedioate:NADP+ oxidoreductase (deaminating) | H2O + NADP + meso-2,6-Diaminopimelate <-> H+ + NH3 + NADPH + L-2-Amino-6-oxopimelate | cytosol | 1.4.1.16 | NOEMGP_04930 | -